One subsystem of GCA_030284685.1 (dienerlab/2026_strain_course), a genome-scale metabolic model of an organism or community that the file does not name: 13 reactions and 4 genes.

reaction | equation | compartment | EC | gene rule | PMID
Adenosine aminohydrolase | H2O + H+ + Adenosine => NH3 + Inosine | cytosol | 3.5.4.4 | JASUZV010000001_1_98 | -
inosine:phosphate alpha-D-ribosyltransferase | Phosphate + Inosine <=> Ribose 1-phosphate + HYXN | cytosol | 2.4.2.1 | JASUZV010000003_1_50 or JASUZV010000003_1_53 | -
Deoxyinosine:orthophosphate ribosyltransferase | Phosphate + Deoxyinosine <=> HYXN + deoxyribose-1-phosphate | cytosol | 2.4.2.1 | JASUZV010000001_1_67 or JASUZV010000003_1_50 or JASUZV010000003_1_53 | -
Deoxyguanosine:orthophosphate ribosyltransferase | Phosphate + Deoxyguanosine <=> Guanine + deoxyribose-1-phosphate | cytosol | 2.4.2.1 | JASUZV010000001_1_67 or JASUZV010000003_1_50 or JASUZV010000003_1_53 | -
guanosine:phosphate alpha-D-ribosyltransferase | Phosphate + Guanosine <=> Ribose 1-phosphate + Guanine | cytosol | 2.4.2.1 | JASUZV010000003_1_50 or JASUZV010000003_1_53 | -
Adenosine:phosphate alpha-D-ribosyltransferase | Phosphate + Adenosine <=> Adenine + Ribose 1-phosphate | cytosol | 2.4.2.1 | JASUZV010000003_1_50 or JASUZV010000003_1_53 | -
Deoxyadenosine:orthophosphate ribosyltransferase | Phosphate + Deoxyadenosine <=> Adenine + deoxyribose-1-phosphate | cytosol | 2.4.2.1 | JASUZV010000003_1_50 or JASUZV010000003_1_53 | -
deoxyuridine:orthophosphate 2-deoxy-D-ribosyltransferase | Phosphate + Deoxyuridine <=> Uracil + deoxyribose-1-phosphate | cytosol | 2.4.2.1 | JASUZV010000001_1_67 or JASUZV010000003_1_50 or JASUZV010000003_1_53 | -
purine-nucleoside:phosphate ribosyltransferase | Phosphate + Nebularine <=> Ribose 1-phosphate + Purine | cytosol | 2.4.2.1 | JASUZV010000003_1_50 or JASUZV010000003_1_53 | -
N-Ribosylnicotinamide:orthophosphate ribosyltransferase | Phosphate + N-Ribosylnicotinamide => H+ + Ribose 1-phosphate + Nicotinamide | cytosol | 2.4.2.1 | JASUZV010000003_1_50 or JASUZV010000003_1_53 | -
Nicotinate D-ribonucleoside:orthophosphate ribosyltransferase | Phosphate + Nicotinate D-ribonucleoside => H+ + Ribose 1-phosphate + Niacin | cytosol | 2.4.2.1 | JASUZV010000003_1_50 or JASUZV010000003_1_53 | -
Xanthosine:orthophosphate ribosyltransferase | Phosphate + Xanthosine => Ribose 1-phosphate + XAN | cytosol | 2.4.2.1 | JASUZV010000003_1_50 or JASUZV010000003_1_53 | -
Deoxyadenosine aminohydrolase | H2O + H+ + Deoxyadenosine => NH3 + Deoxyinosine | cytosol | 3.5.4.4 | JASUZV010000001_1_98 | -

Genes: JASUZV010000001_1_98, JASUZV010000003_1_50, JASUZV010000003_1_53, JASUZV010000001_1_67

Subsystem: adenine and adenosine salvage V